One subsystem of 671267.0 (lanl/friendlyNets), a genome-scale metabolic model of Phocaeicola sartorii: 7 reactions and 10 genes.
The model file names no subsystems; reactions are grouped by the subsystem or pathway that their identifiers have in BiGG, VMH, KEGG or MetaCyc, so a group may be only a fragment of its pathway.

1. (S)-methylmalonyl-CoA carboxy-lyase (propanoyl-CoA-forming), EC 4.1.1.41, 4.1.1.94, 7.2.4.3
   H+ + D-methylmalonyl-CoA => CO2 + Propionyl-CoA  (cytosol)
   Genes: EOS13514.1 or EOS13580.1 or EOS13511.1

2. propanoyl-CoA:formate C-propanoyltransferase, EC 2.3.1.-, 2.3.1.54
   CoA + 2-Oxobutyrate <=> Formate + Propionyl-CoA  (cytosol)
   Genes: EOS14742.1 or EOS13816.1

3. propanoyl-CoA:phosphate propanoyltransferase, EC 2.3.1.-, 2.3.1.222, 2.3.1.8
   Phosphate + Propionyl-CoA <=> Propionyl phosphate + CoA  (cytosol)
   Genes: EOS14981.1

4. Propionyladenylate:CoA propionyltransferase, EC 6.2.1.1, 6.2.1.17
   Propionyladenylate + CoA => AMP + H+ + Propionyl-CoA  (cytosol)
   Genes: EOS14945.1

5. Propane-1,2-diol:NAD+ oxidoreductase, EC 1.1.1.77
   1,2-Propanediol + NAD <=> L-Lactaldehyde + NADH + H+  (cytosol)
   Genes: EOS15208.1

6. aldose reductase (methylglyoxal), EC 1.1.1.-
   2-Oxopropanal + NADPH + H+ <=> Acetol + NADP  (cytosol)
   Genes: EOS11614.1

7. Propane-1,3-diol:NAD+ 1-oxidoreductase, EC 1.1.1.1, 1.1.1.202
   Propanal + NADH + H+ <=> Optal + NAD  (cytosol)
   Genes: EOS14839.1

Subsystem: Propanoate metabolism